A KEGG organism pathway
Organism: Microbacterium caowuchunii (Prokaryotes > Bacteria > Actinomycetota > Microbacterium) (part 2 of 2)
Derived from the reference map by orthology, which does not show that the pathway is active here.

Further reactions
- L-Aspartate <=> Oxaloacetate. L-Aspartate + 2-Oxoglutarate <=> Oxaloacetate + L-Glutamate (R00355, EC 2.6.1.1). Catalysed by aspartate aminotransferase: F6J84_03240.
- Pyruvate <=> Phosphoenolpyruvate. ATP + Pyruvate <=> ADP + Phosphoenolpyruvate (R00200, EC 2.7.1.40). Catalysed by pyruvate kinase: pyk (F6J84_07740).
- Pyruvate <=> Acetyl-CoA. Pyruvate + CoA + NAD+ <=> Acetyl-CoA + CO2 + NADH + H+ (R00209, EC 1.2.1.104). Catalysed by dihydrolipoyl dehydrogenase: lpdA; pyruvate dehydrogenase E2 component (dihydrolipoyllysine-residue acetyltransferase): F6J84_00780, sucB (F6J84_08280).
- Oxaloacetate <=> Phosphoenolpyruvate. GTP + Oxaloacetate <=> GDP + Phosphoenolpyruvate + CO2 (R00431, EC 4.1.1.32). Catalysed by phosphoenolpyruvate carboxykinase (GTP): F6J84_11720.
- Oxaloacetate <=> Phosphoenolpyruvate. ITP + Oxaloacetate <=> IDP + Phosphoenolpyruvate + CO2 (R00726, EC 4.1.1.32). Catalysed by phosphoenolpyruvate carboxykinase (GTP): F6J84_11720.
- Sinapyl alcohol <=> Syringyl lignin (R03919, EC 1.11.1.21). Catalysed by catalase-peroxidase: katG (F6J84_11145).
- L-Tyrosine <=> 3-(4-Hydroxyphenyl)pyruvate. L-Tyrosine + 2-Oxoglutarate <=> 3-(4-Hydroxyphenyl)pyruvate + L-Glutamate (R00734, EC 2.6.1.1, 2.6.1.9). Catalysed by aspartate aminotransferase: F6J84_03240; histidinol-phosphate aminotransferase: F6J84_10070, F6J84_15105.
- Coniferyl alcohol <=> Guaiacyl lignin (R02596, EC 1.11.1.21). Catalysed by catalase-peroxidase: katG.
- 4-Coumaryl alcohol <=> p-Hydroxyphenyl lignin (R04007, EC 1.11.1.21). Catalysed by catalase-peroxidase: katG.
- Isopentenyl diphosphate + Geranyl diphosphate <=> 2-cis,6-trans-Farnesyl diphosphate. Geranyl diphosphate + Isopentenyl diphosphate <=> 2-cis,6-trans-Farnesyl diphosphate + Diphosphate (R08528, EC 2.5.1.68). Catalysed by short-chain Z-isoprenyl diphosphate synthase: F6J84_05225.
- Dimethylallyl diphosphate <=> tRNA containing 6-isopentenyladenosine. Dimethylallyl diphosphate + tRNA adenine <=> Diphosphate + tRNA containing 6-isopentenyladenosine (R01122, EC 2.5.1.75). Catalysed by tRNA dimethylallyltransferase: miaA (F6J84_10115).
- Dimethylallyl diphosphate <=> 1-Hydroxy-2-methyl-2-butenyl 4-diphosphate. Dimethylallyl diphosphate + 2 Oxidized ferredoxin + H2O <=> 1-Hydroxy-2-methyl-2-butenyl 4-diphosphate + 2 Reduced ferredoxin + 2 H+ (R08210, EC 1.17.7.4). Catalysed by 4-hydroxy-3-methylbut-2-en-1-yl diphosphate reductase: F6J84_05270.
- (S)-2-Acetolactate <=> (R)-Acetoin. (S)-2-Acetolactate <=> (R)-Acetoin + CO2 (R02948, EC 4.1.1.5). Catalysed by acetolactate decarboxylase: budA (F6J84_08605).
- L-Valine <=> 3-Methyl-2-oxobutanoic acid. L-Valine + Pyruvate <=> 3-Methyl-2-oxobutanoic acid + L-Alanine (R01215, EC 2.6.1.66). Catalysed by alanine-synthesizing transaminase: F6J84_11050.
- L-Valine <=> 3-Methyl-2-oxobutanoic acid. L-Valine + H2O + NAD+ <=> 3-Methyl-2-oxobutanoic acid + Ammonia + NADH + H+ (R01434, EC 1.4.1.9). Catalysed by leucine dehydrogenase: F6J84_00645.
- L-Isoleucine <=> (S)-3-Methyl-2-oxopentanoic acid. L-Isoleucine + NAD+ + H2O <=> (S)-3-Methyl-2-oxopentanoic acid + Ammonia + NADH + H+ (R02196, EC 1.4.1.9). Catalysed by leucine dehydrogenase: F6J84_00645.
- 2-Oxoglutarate <=> Succinyl-CoA. 2-Oxoglutarate + CoA + NAD+ <=> Succinyl-CoA + CO2 + NADH + H+ (R08549, EC 1.2.1.105). Catalysed by dihydrolipoyl dehydrogenase: lpdA; multifunctional 2-oxoglutarate metabolism enzyme: F6J84_10980.
- L-Glutamate <=> 2-Oxoglutarate. 2 L-Glutamate + NADP+ <=> L-Glutamine + 2-Oxoglutarate + NADPH + H+ (R00114, EC 1.4.1.13). Catalysed by glutamate synthase (NADPH) large chain: gltB (F6J84_07750); glutamate synthase (NADPH) small chain: F6J84_07745.
- L-Glutamate <=> L-Glutamyl 5-phosphate. ATP + L-Glutamate <=> ADP + L-Glutamyl 5-phosphate (R00239, EC 2.7.2.11). Catalysed by glutamate 5-kinase: proB (F6J84_08825).
- L-Glutamate <=> N-Acetyl-L-glutamate. Acetyl-CoA + L-Glutamate <=> CoA + N-Acetyl-L-glutamate (R00259, EC 2.3.1.1). Catalysed by amino-acid N-acetyltransferase: F6J84_01250; glutamate N-acetyltransferase / amino-acid N-acetyltransferase: argJ (F6J84_09985).
- N-Acetyl-L-glutamate <=> N-Acetyl-L-glutamate 5-phosphate. ATP + N-Acetyl-L-glutamate <=> ADP + N-Acetyl-L-glutamate 5-phosphate (R02649, EC 2.7.2.8). Catalysed by acetylglutamate kinase: argB (F6J84_09980).
- Uroporphyrinogen I <=> Coproporphyrinogen I. Uroporphyrinogen I <=> Coproporphyrinogen I + 4 CO2 (R04972, EC 4.1.1.37). Catalysed by uroporphyrinogen decarboxylase: hemE.
- Coproporphyrinogen III <=> Coproporphyrin III. Coproporphyrinogen III + 3 Oxygen <=> Coproporphyrin III + 3 Hydrogen peroxide (R04178, EC 1.3.3.15). Catalysed by protoporphyrinogen/coproporphyrinogen III oxidase: hemG.
- Heme <=> Heme O. Heme + H2O + trans,trans-Farnesyl diphosphate <=> Heme O + Diphosphate (R07411, EC 2.5.1.141). Catalysed by heme o synthase: F6J84_07290.
- Heme O <=> Heme A. Heme O + H2O + 2 Acceptor <=> Heme A + 2 Reduced acceptor (R07412, EC 1.17.99.9). Catalysed by heme a synthase: F6J84_07300.
- Heme <=> Biliverdin. Heme + 6 Reduced ferredoxin + 3 Oxygen + 6 H+ <=> Biliverdin + Fe2+ + CO + 6 Oxidized ferredoxin + 3 H2O (R11579, EC 1.14.15.20). Catalysed by heme oxygenase (biliverdin-producing, ferredoxin): F6J84_15005.
- 3-Phospho-D-glycerate <=> 3-Phospho-D-glyceroyl phosphate. ATP + 3-Phospho-D-glycerate <=> ADP + 3-Phospho-D-glyceroyl phosphate (R01512, EC 2.7.2.3). Catalysed by phosphoglycerate kinase: F6J84_07240.
- 3-Phospho-D-glycerate <=> 3-Phosphonooxypyruvate. 3-Phospho-D-glycerate + NAD+ <=> 3-Phosphonooxypyruvate + NADH + H+ (R01513, EC 1.1.1.95). Catalysed by D-3-phosphoglycerate dehydrogenase / 2-oxoglutarate reductase: F6J84_06340.
- L-Serine <=> Pyruvate. L-Serine <=> Pyruvate + Ammonia (R00220, EC 4.3.1.17, 4.3.1.19). Catalysed by L-serine dehydratase: F6J84_02460; threonine dehydratase: F6J84_05200.
- L-Serine <=> O-Phospho-L-serine. O-Phospho-L-serine + H2O <=> L-Serine + Orthophosphate (R00582, EC 3.1.3.3). Catalysed by phosphoserine phosphatase: serB (F6J84_07410).
- O-Phospho-L-serine <=> 3-Phosphonooxypyruvate. O-Phospho-L-serine + 2-Oxoglutarate <=> 3-Phosphonooxypyruvate + L-Glutamate (R04173, EC 2.6.1.52). Catalysed by phosphoserine aminotransferase: F6J84_04215.
- L-Serine <=> L-Cysteine. L-Serine + Hydrogen sulfide <=> L-Cysteine + H2O (R00891, EC 4.2.1.22). Catalysed by cystathionine beta-synthase: F6J84_12820.
- L-Serine <=> L-Cystathionine. L-Serine + L-Homocysteine <=> L-Cystathionine + H2O (R01290, EC 4.2.1.22). Catalysed by cystathionine beta-synthase: F6J84_12820.
- L-Cystathionine <=> L-Homocysteine. L-Cystathionine + H2O <=> L-Homocysteine + Ammonia + Pyruvate (R01286, EC 4.4.1.13). Catalysed by cysteine-S-conjugate beta-lyase: F6J84_07330.
- 2-(2'-Methylthio)ethylmalic acid <=> 3-(2'-Methylthio)ethylmalic acid (R08620, EC 4.2.1.170). Catalysed by 3-isopropylmalate/(R)-2-methylmalate dehydratase large subunit: leuC.
- 2-Oxo-5-methylthiopentanoic acid <=> Homomethionine. 2-Oxo-5-methylthiopentanoic acid + L-Amino acid <=> Homomethionine + 2-Oxo acid (R08622, EC 2.6.1.-). Catalysed by branched-chain amino acid aminotransferase: F6J84_06360.
- D-Glycerate <=> 2-Phospho-D-glycerate. D-Glycerate + ATP <=> 2-Phospho-D-glycerate + ADP (R08572, EC 2.7.1.165). Catalysed by glycerate 2-kinase: F6J84_05110.
- 2-Phospho-D-glycerate <=> Phosphoenolpyruvate. 2-Phospho-D-glycerate <=> Phosphoenolpyruvate + H2O (R00658, EC 4.2.1.11). Catalysed by enolase 1/2/3: F6J84_05120.
- 2-Phospho-D-glycerate <=> 3-Phospho-D-glycerate (R01518, EC 5.4.2.11). Catalysed by 2,3-bisphosphoglycerate-dependent phosphoglycerate mutase: F6J84_04030; 2,3-bisphosphoglycerate-dependent phosphoglycerate mutase: F6J84_09145.
- Ammonia <=> L-Glutamine. L-Glutamine + H2O <=> L-Glutamate + Ammonia (R00256, EC 3.5.1.2, 6.3.5.5). Catalysed by glutaminase: glsA (F6J84_02520), F6J84_06545; carbamoyl-phosphate synthase large subunit: carB; carbamoyl-phosphate synthase small subunit: carA; phosphoribosylformylglycinamidine synthase subunit PurQ / glutaminase: purQ (F6J84_00530).
- L-Proline <=> (S)-1-Pyrroline-5-carboxylate. L-Proline + NAD+ <=> (S)-1-Pyrroline-5-carboxylate + NADH + H+ (R01248, EC 1.5.1.2). Catalysed by pyrroline-5-carboxylate reductase: F6J84_02730.
- L-Proline <=> (S)-1-Pyrroline-5-carboxylate. L-Proline + NADP+ <=> (S)-1-Pyrroline-5-carboxylate + NADPH + H+ (R01251, EC 1.5.1.2). Catalysed by pyrroline-5-carboxylate reductase: F6J84_02730.
- L-Proline <=> (S)-1-Pyrroline-5-carboxylate. L-Proline + Quinone <=> (S)-1-Pyrroline-5-carboxylate + Hydroquinone (R01253, EC 1.5.5.2). Catalysed by RHH-type transcriptional regulator, proline utilization regulon repressor / proline dehydrogenase / delta 1-pyrroline-5-carboxylate dehydrogenase: F6J84_13485.
- ATP + Glycerol <=> ADP + sn-Glycerol 3-phosphate (R00847, EC 2.7.1.30). Catalysed by glycerol kinase: glpK (F6J84_11670).
- Links sn-Glycerol 3-phosphate and Glycerol. sn-Glycerol 3-phosphate + H2O <=> Glycerol + Orthophosphate (R00841, EC 3.1.3.21). Catalysed by glycerol-1-phosphatase: F6J84_09910.
- Links D-Glyceraldehyde and D-Glycerate. D-Glyceraldehyde + NAD+ + H2O <=> D-Glycerate + NADH + H+ (R01752, EC 1.2.1.3). Catalysed by aldehyde dehydrogenase (NAD+): F6J84_03125, F6J84_13440.
- Phosphatidate <=> CDP-diacylglycerol. CTP + Phosphatidate <=> Diphosphate + CDP-diacylglycerol (R01799, EC 2.7.7.41). Catalysed by phosphatidate cytidylyltransferase: F6J84_06885.
- Phosphatidate <=> 1-Acyl-sn-glycerol 3-phosphate. Phosphatidate + CoA <=> 1-Acyl-sn-glycerol 3-phosphate + Acyl-CoA (R02241, EC 2.3.1.51). Catalysed by 1-acyl-sn-glycerol-3-phosphate acyltransferase: F6J84_09515, F6J84_10600.
- Phosphatidylcholine <=> 1,2-Diacyl-sn-glycerol. Phosphatidylcholine + H2O <=> 1,2-Diacyl-sn-glycerol + Choline phosphate (R01312, EC 3.1.4.3). Catalysed by phospholipase C: F6J84_07475.
- 1,2-Diacyl-sn-glycerol <=> Phosphatidate. ATP + 1,2-Diacyl-sn-glycerol <=> ADP + Phosphatidate (R02240, EC 2.7.1.107). Catalysed by diacylglycerol kinase (ATP): F6J84_03560, F6J84_13050.
- Phosphatidylethanolamine <=> 1,2-Diacyl-sn-glycerol. Phosphatidylethanolamine + H2O <=> 1,2-Diacyl-sn-glycerol + Ethanolamine phosphate (R02052, EC 3.1.4.3). Catalysed by phospholipase C: F6J84_07475.
- ADP <=> ATP. ATP + NDP <=> ADP + Nucleoside triphosphate (R00331, EC 2.7.4.6). Catalysed by nucleoside-diphosphate kinase: F6J84_08885.
- L-Ornithine <=> L-Glutamate 5-semialdehyde. L-Ornithine + 2-Oxoglutarate <=> L-Glutamate 5-semialdehyde + L-Glutamate (R00667, EC 2.6.1.13). Catalysed by ornithine--oxo-acid transaminase: rocD (F6J84_13460).
- L-Glutamate 5-semialdehyde <=> L-Glutamyl 5-phosphate. L-Glutamate 5-semialdehyde + Orthophosphate + NADP+ <=> L-Glutamyl 5-phosphate + NADPH + H+ (R03313, EC 1.2.1.41). Catalysed by glutamate-5-semialdehyde dehydrogenase: F6J84_08820.
- N-Acetyl-L-glutamate 5-semialdehyde <=> N-Acetyl-L-glutamate 5-phosphate. N-Acetyl-L-glutamate 5-semialdehyde + Orthophosphate + NADP+ <=> N-Acetyl-L-glutamate 5-phosphate + NADPH + H+ (R03443, EC 1.2.1.38). Catalysed by N-acetyl-gamma-glutamyl-phosphate reductase: F6J84_09990.
- sn-Glycerol 3-phosphate <=> Glycerone phosphate. sn-Glycerol 3-phosphate + NAD+ <=> Glycerone phosphate + NADH + H+ (R00842, EC 1.1.1.94). Catalysed by glycerol-3-phosphate dehydrogenase (NAD(P)+): F6J84_06660.
- sn-Glycerol 3-phosphate <=> Glycerone phosphate. sn-Glycerol 3-phosphate + NADP+ <=> Glycerone phosphate + NADPH + H+ (R00844, EC 1.1.1.94). Catalysed by glycerol-3-phosphate dehydrogenase (NAD(P)+): F6J84_06660.
- sn-Glycerol 3-phosphate <=> Glycerone phosphate. sn-Glycerol 3-phosphate + FAD <=> Glycerone phosphate + FADH2 (R00848, EC 1.1.5.3). Catalysed by glycerol-3-phosphate dehydrogenase: F6J84_11675, F6J84_12495.
- D-Ribulose 5-phosphate <=> D-Xylulose 5-phosphate (R01529, EC 5.1.3.1). Catalysed by ribulose-phosphate 3-epimerase: rpe (F6J84_07805).
- 2-Polyprenyl-6-methoxy-1,4-benzoquinone <=> 2-Polyprenyl-3-methyl-6-methoxy-1,4-benzoquinone. 2-Polyprenyl-6-methoxy-1,4-benzoquinone + S-Adenosyl-L-methionine <=> 2-Polyprenyl-3-methyl-6-methoxy-1,4-benzoquinone + S-Adenosyl-L-homocysteine (R08774). Catalysed by demethylmenaquinone methyltransferase / 2-methoxy-6-polyprenyl-1,4-benzoquinol methylase: F6J84_02905.
- D-Fructose 6-phosphate <=> D-Fructose 1,6-bisphosphate. ATP + D-Fructose 6-phosphate <=> ADP + D-Fructose 1,6-bisphosphate (R00756, EC 2.7.1.11). Catalysed by ATP-dependent phosphofructokinase / diphosphate-dependent phosphofructokinase: F6J84_10470.
- D-Fructose 1,6-bisphosphate <=> Glycerone phosphate + D-Glyceraldehyde 3-phosphate (R01068, EC 4.1.2.13). Catalysed by fructose-bisphosphate aldolase, class II: fbaA (F6J84_05285).
- D-Glyceraldehyde 3-phosphate <=> Glycerone phosphate (R01015, EC 5.3.1.1). Catalysed by triosephosphate isomerase (TIM): F6J84_07245.
- D-Glyceraldehyde 3-phosphate <=> 3-Phospho-D-glyceroyl phosphate. D-Glyceraldehyde 3-phosphate + Orthophosphate + NAD+ <=> 3-Phospho-D-glyceroyl phosphate + NADH + H+ (R01061, EC 1.2.1.12). Catalysed by glyceraldehyde 3-phosphate dehydrogenase (phosphorylating): gap (F6J84_07235).
- D-Glyceraldehyde 3-phosphate + D-Fructose 6-phosphate <=> D-Erythrose 4-phosphate + D-Xylulose 5-phosphate. D-Fructose 6-phosphate + D-Glyceraldehyde 3-phosphate <=> D-Erythrose 4-phosphate + D-Xylulose 5-phosphate (R01067, EC 2.2.1.1). Catalysed by transketolase: F6J84_07285, F6J84_14210, F6J84_14215.
- D-Glyceraldehyde 3-phosphate + Sedoheptulose 7-phosphate <=> D-Xylulose 5-phosphate + D-Ribose 5-phosphate. Sedoheptulose 7-phosphate + D-Glyceraldehyde 3-phosphate <=> D-Ribose 5-phosphate + D-Xylulose 5-phosphate (R01641, EC 2.2.1.1). Catalysed by transketolase: F6J84_07285, F6J84_14210, F6J84_14215.
- D-Ribose 5-phosphate <=> 5-Phospho-alpha-D-ribose 1-diphosphate. ATP + D-Ribose 5-phosphate <=> AMP + 5-Phospho-alpha-D-ribose 1-diphosphate (R01049, EC 2.7.6.1). Catalysed by ribose-phosphate pyrophosphokinase: F6J84_05010.
- D-Ribose 5-phosphate <=> D-Ribulose 5-phosphate (R01056, EC 5.3.1.6). Catalysed by ribose 5-phosphate isomerase B: F6J84_07100, F6J84_13145, F6J84_13945.
- D-Glyceraldehyde 3-phosphate + Sedoheptulose 7-phosphate <=> D-Erythrose 4-phosphate + D-Fructose 6-phosphate. Sedoheptulose 7-phosphate + D-Glyceraldehyde 3-phosphate <=> D-Erythrose 4-phosphate + D-Fructose 6-phosphate (R08575, EC 2.2.1.2). Catalysed by transaldolase: tal (F6J84_07280).
- D-Fructose 6-phosphate <=> D-Fructose 1,6-bisphosphate. D-Fructose 1,6-bisphosphate + H2O <=> D-Fructose 6-phosphate + Orthophosphate (R00762, EC 3.1.3.11). Catalysed by fructose-1,6-bisphosphatase II: glpX (F6J84_05290).
- D-Fructose 6-phosphate <=> D-Fructose 1,6-bisphosphate. Diphosphate + D-Fructose 6-phosphate <=> Orthophosphate + D-Fructose 1,6-bisphosphate (R00764, EC 2.7.1.90). Catalysed by ATP-dependent phosphofructokinase / diphosphate-dependent phosphofructokinase: F6J84_10470.
- 2-Oxoadipate <=> Glutaryl-CoA. 2-Oxoadipate + CoA + NAD+ <=> Glutaryl-CoA + CO2 + NADH + H+ (R01933, EC 1.2.1.-). Catalysed by dihydrolipoyl dehydrogenase: lpdA.
- Glutaryl-CoA <=> Crotonoyl-CoA. Glutaryl-CoA + Electron-transferring flavoprotein <=> Crotonoyl-CoA + Reduced electron-transferring flavoprotein + CO2 (R02488, EC 1.3.8.6). Catalysed by glutaryl-CoA dehydrogenase: F6J84_11945, F6J84_13345, F6J84_14640.
- Indole <=> L-Tryptophan. L-Serine + Indole <=> L-Tryptophan + H2O (R00674, EC 4.2.1.20). Catalysed by tryptophan synthase alpha chain: F6J84_07760; tryptophan synthase beta chain: trpB.
- L-Arginine <=> Urea + L-Ornithine. L-Arginine + H2O <=> L-Ornithine + Urea (R00551, EC 3.5.3.1). Catalysed by arginase: F6J84_10845.
- Propanoyl-CoA <=> (S)-Methylmalonyl-CoA. ATP + Propanoyl-CoA + HCO3- <=> ADP + Orthophosphate + (S)-Methylmalonyl-CoA (R01859, EC 6.4.1.3). Catalysed by acetyl-CoA/propionyl-CoA/long-chain acyl-CoA carboxylase, biotin carboxylase, biotin carboxyl carrier protein: F6J84_01630, F6J84_11485; propionyl-CoA/long-chain acyl-CoA carboxylase carboxyl transferase subunit: F6J84_11450.
- Prephenate <=> 3-(4-Hydroxyphenyl)pyruvate. Prephenate + NAD+ <=> 3-(4-Hydroxyphenyl)pyruvate + CO2 + NADH + H+ (R01728, EC 1.3.1.12). Catalysed by prephenate dehydrogenase: F6J84_09855.
- Isocitrate <=> Oxalosuccinate. Isocitrate + NADP+ <=> Oxalosuccinate + NADPH + H+ (R01899, EC 1.1.1.42). Catalysed by isocitrate dehydrogenase: F6J84_11845.
- Oxalosuccinate <=> 2-Oxoglutarate. Oxalosuccinate <=> 2-Oxoglutarate + CO2 (R00268, EC 1.1.1.42). Catalysed by isocitrate dehydrogenase: F6J84_11845.
- (S)-Malate <=> Oxaloacetate. (S)-Malate + Quinone <=> Oxaloacetate + Hydroquinone (R00361, EC 1.1.5.4). Catalysed by malate dehydrogenase (quinone): mqo (F6J84_03735).
- (S)-Malate <=> Fumarate. (S)-Malate <=> Fumarate + H2O (R01082, EC 4.2.1.2). Catalysed by fumarate hydratase, class II: F6J84_05245.
- D-Glucose 1-phosphate <=> alpha-D-Glucose 6-phosphate (R00959, EC 5.4.2.2). Catalysed by phosphoglucomutase: F6J84_13075.
- alpha-D-Glucose 6-phosphate <=> beta-D-Glucose 6-phosphate (R02739, EC 5.3.1.9). Catalysed by glucose-6-phosphate isomerase: F6J84_05030, F6J84_07275.
- beta-D-Glucose 6-phosphate <=> D-Glucono-1,5-lactone 6-phosphate. beta-D-Glucose 6-phosphate + NADP+ <=> D-Glucono-1,5-lactone 6-phosphate + NADPH + H+ (R02736, EC 1.1.1.363, 1.1.1.49). Catalysed by glucose-6-phosphate 1-dehydrogenase: F6J84_07270, F6J84_14490.
- D-Glucono-1,5-lactone 6-phosphate <=> 6-Phospho-D-gluconate. D-Glucono-1,5-lactone 6-phosphate + H2O <=> 6-Phospho-D-gluconate (R02035, EC 3.1.1.31). Catalysed by 6-phosphogluconolactonase: pgl (F6J84_07260).
- 6-Phospho-D-gluconate <=> D-Ribulose 5-phosphate. 6-Phospho-D-gluconate + NADP+ <=> D-Ribulose 5-phosphate + CO2 + NADPH + H+ (R01528, EC 1.1.1.44). Catalysed by 6-phosphogluconate dehydrogenase: gndA (F6J84_05050).
- 6-Phospho-D-gluconate <=> D-Ribulose 5-phosphate. 6-Phospho-D-gluconate + NAD+ <=> D-Ribulose 5-phosphate + CO2 + NADH + H+ (R10221, EC 1.1.1.343). Catalysed by 6-phosphogluconate dehydrogenase: gndA.
- beta-D-Glucose 6-phosphate <=> D-Glucono-1,5-lactone 6-phosphate. beta-D-Glucose 6-phosphate + NAD+ <=> D-Glucono-1,5-lactone 6-phosphate + NADH + H+ (R10907, EC 1.1.1.363). Catalysed by glucose-6-phosphate 1-dehydrogenase: F6J84_07270, F6J84_14490.
- alpha-D-Glucose 6-phosphate <=> beta-D-Fructose 6-phosphate (R02740, EC 5.3.1.9). Catalysed by glucose-6-phosphate isomerase: F6J84_05030, F6J84_07275.
- alpha-D-Glucose 6-phosphate <=> D-Fructose 6-phosphate (R13199, EC 5.3.1.9). Catalysed by glucose-6-phosphate isomerase: F6J84_05030, F6J84_07275.
- D-Glucose 1-phosphate <=> D-Glucose 6-phosphate (R08639, EC 5.4.2.2). Catalysed by phosphoglucomutase: F6J84_13075.
- D-Glucose 6-phosphate <=> D-Glucose. ATP + D-Glucose <=> ADP + D-Glucose 6-phosphate (R00299, EC 2.7.1.2). Catalysed by glucokinase: F6J84_09520.
- D-Gluconic acid <=> 6-Phospho-D-gluconate. ATP + D-Gluconic acid <=> ADP + 6-Phospho-D-gluconate (R01737, EC 2.7.1.12). Catalysed by gluconokinase: F6J84_05055.
- D-Glucose 6-phosphate <=> D-Fructose 6-phosphate (R00771, EC 5.3.1.9). Catalysed by glucose-6-phosphate isomerase: F6J84_05030, F6J84_07275.
- 1D-myo-Inositol 3-phosphate <=> myo-Inositol. 1D-myo-Inositol 3-phosphate + H2O <=> myo-Inositol + Orthophosphate (R01187, EC 3.1.3.25). Catalysed by myo-inositol-1(or 4)-monophosphatase: F6J84_02970.
- L-Homoserine <=> O-Succinyl-L-homoserine. Succinyl-CoA + L-Homoserine <=> CoA + O-Succinyl-L-homoserine (R01777, EC 2.3.1.46). Catalysed by homoserine O-acetyltransferase/O-succinyltransferase: F6J84_10935.
- O-Succinyl-L-homoserine <=> Succinate + L-Cystathionine. O-Succinyl-L-homoserine + L-Cysteine <=> L-Cystathionine + Succinate (R03260, EC 2.5.1.48). Catalysed by cystathionine gamma-synthase: F6J84_12815.
- Succinate <=> Succinyl-CoA. ATP + Succinate + CoA <=> ADP + Orthophosphate + Succinyl-CoA (R00405, EC 6.2.1.5). Catalysed by succinyl-CoA synthetase alpha subunit: sucD (F6J84_11925); succinyl-CoA synthetase beta subunit: sucC (F6J84_11930).
- Succinate <=> Fumarate. Quinone + Succinate <=> Hydroquinone + Fumarate (R02164, EC 1.3.5.1). Catalysed by succinate dehydrogenase flavoprotein subunit: F6J84_11620; succinate dehydrogenase iron-sulfur subunit: F6J84_11625; succinate dehydrogenase cytochrome b subunit: sdhC (F6J84_11610); succinate dehydrogenase membrane anchor subunit: F6J84_11615.
- L-Threonine <=> Glycine. L-Threonine <=> Glycine + Acetaldehyde (R00751, EC 4.1.2.48). Catalysed by threonine aldolase: F6J84_01910.
- L-Threonine <=> 2-Oxobutanoate. L-Threonine <=> 2-Oxobutanoate + Ammonia (R00996, EC 4.3.1.19). Catalysed by threonine dehydratase: F6J84_05200.
- beta-Citronellol <=> (R)-(+)-Citronellal. beta-Citronellol + NAD+ <=> (R)-(+)-Citronellal + NADH + H+ (R10125, EC 1.1.1.-). Catalysed by citronellol/citronellal dehydrogenase: F6J84_13630.
- Penicillin <=> Penicilloic acid. Penicillin + H2O <=> Penicilloic acid (R06363, EC 3.5.2.6). Catalysed by beta-lactamase class A: F6J84_14415.
- Fe-coproporphyrin III <=> Coproporphyrin III. Fe-coproporphyrin III + 2 H+ <=> Coproporphyrin III + Fe2+ (R11329, EC 4.99.1.9). Catalysed by protoporphyrin/coproporphyrin ferrochelatase: F6J84_07095.
- Aminofructose 6-phosphate <=> Iminoerythrose 4-phosphate. Aminofructose 6-phosphate + D-Ribose 5-phosphate <=> Iminoerythrose 4-phosphate + Sedoheptulose 7-phosphate (R06590, EC 2.2.1.1). Catalysed by transketolase: F6J84_07285, F6J84_14210, F6J84_14215.
- AMP <=> ADP. ATP + AMP <=> 2 ADP (R00127, EC 2.7.4.3). Catalysed by adenylate kinase: F6J84_02280.
- IMP <=> 1-(5'-Phosphoribosyl)-5-formamido-4-imidazolecarboxamide. IMP + H2O <=> 1-(5'-Phosphoribosyl)-5-formamido-4-imidazolecarboxamide (R01127, EC 3.5.4.10). Catalysed by phosphoribosylaminoimidazolecarboxamide formyltransferase / IMP cyclohydrolase: purH (F6J84_11900).
- IMP <=> Xanthosine 5'-phosphate. IMP + NAD+ + H2O <=> Xanthosine 5'-phosphate + NADH + H+ (R01130, EC 1.1.1.205). Catalysed by IMP dehydrogenase: F6J84_12110, guaB (F6J84_12125).
- Xanthosine 5'-phosphate <=> Xanthine. Xanthosine 5'-phosphate + Diphosphate <=> Xanthine + 5-Phospho-alpha-D-ribose 1-diphosphate (R02142, EC 2.4.2.8). Catalysed by hypoxanthine phosphoribosyltransferase: hpt (F6J84_01170).
- Xanthosine 5'-phosphate <=> Xanthosine. Xanthosine 5'-phosphate + H2O <=> Xanthosine + Orthophosphate (R02719, EC 3.1.3.5). Catalysed by 5'-nucleotidase: F6J84_03395; 5'-nucleotidase: F6J84_14445.
- Xanthosine <=> Xanthine. Xanthosine + Orthophosphate <=> Xanthine + alpha-D-Ribose 1-phosphate (R02297, EC 2.4.2.1). Catalysed by purine-nucleoside phosphorylase: F6J84_11495.
- (S)-Lactate <=> Pyruvate. (S)-Lactate + NAD+ <=> Pyruvate + NADH + H+ (R00703, EC 1.1.1.27). Catalysed by L-lactate dehydrogenase: F6J84_01385.
- Ethanol <=> Acetaldehyde. Ethanol + NAD+ <=> Acetaldehyde + NADH + H+ (R00754, EC 1.1.1.1). Catalysed by S-(hydroxymethyl)glutathione dehydrogenase / alcohol dehydrogenase: F6J84_00720; alcohol dehydrogenase, propanol-preferring: F6J84_09675.
- 5-Phosphoribosylamine <=> 5-Phospho-alpha-D-ribose 1-diphosphate. 5-Phosphoribosylamine + Diphosphate + L-Glutamate <=> L-Glutamine + 5-Phospho-alpha-D-ribose 1-diphosphate + H2O (R01072, EC 2.4.2.14). Catalysed by amidophosphoribosyltransferase: purF (F6J84_00625).
- L-Leucine <=> 4-Methyl-2-oxopentanoate. L-Leucine + H2O + NAD+ <=> 4-Methyl-2-oxopentanoate + Ammonia + NADH + H+ (R01088, EC 1.4.1.9). Catalysed by leucine dehydrogenase: F6J84_00645.
- L-Leucine <=> 4-Methyl-2-oxopentanoate. L-Leucine + 2-Oxoglutarate <=> 4-Methyl-2-oxopentanoate + L-Glutamate (R01090, EC 2.6.1.42). Catalysed by branched-chain amino acid aminotransferase: F6J84_06360.
- Butanoyl-CoA <=> Crotonoyl-CoA. Butanoyl-CoA + FAD <=> FADH2 + Crotonoyl-CoA (R01175, EC 1.3.3.6, 1.3.8.7). Catalysed by acyl-CoA oxidase: F6J84_00930; acyl-CoA dehydrogenase: F6J84_00890, F6J84_14620.
- alpha-D-Glucose <=> beta-D-Glucose (R01602, EC 5.1.3.3). Catalysed by aldose 1-epimerase: F6J84_00870, F6J84_02395.
- beta-D-Glucose <=> beta-D-Glucose 6-phosphate. ATP + beta-D-Glucose <=> ADP + beta-D-Glucose 6-phosphate (R01600, EC 2.7.1.2). Catalysed by glucokinase: F6J84_09520.
- beta-D-Glucose <=> beta-D-Glucose 6-phosphate. Polyphosphate + beta-D-Glucose <=> Polyphosphate + beta-D-Glucose 6-phosphate (R02187, EC 2.7.1.63). Catalysed by polyphosphate glucokinase: F6J84_08345.
- Apo-[acyl-carrier protein] <=> Acyl-carrier protein. CoA + Apo-[acyl-carrier protein] <=> Adenosine 3',5'-bisphosphate + Acyl-carrier protein (R01625, EC 2.7.8.7). Catalysed by holo-[acyl-carrier protein] synthase: F6J84_12270.
- alpha-D-Glucose <=> alpha-D-Glucose 6-phosphate. ATP + alpha-D-Glucose <=> ADP + alpha-D-Glucose 6-phosphate (R01786, EC 2.7.1.2). Catalysed by glucokinase: F6J84_09520.
- alpha-D-Glucose <=> alpha-D-Glucose 6-phosphate. Polyphosphate + alpha-D-Glucose <=> Polyphosphate + alpha-D-Glucose 6-phosphate (R02189, EC 2.7.1.63). Catalysed by polyphosphate glucokinase: F6J84_08345.
- N-Acetylornithine <=> N-Acetyl-L-glutamate 5-semialdehyde. N-Acetylornithine + 2-Oxoglutarate <=> N-Acetyl-L-glutamate 5-semialdehyde + L-Glutamate (R02283, EC 2.6.1.11). Catalysed by acetylornithine/N-succinyldiaminopimelate aminotransferase: F6J84_09975.
- Prunasin <=> Mandelonitrile. Prunasin + H2O <=> Mandelonitrile + D-Glucose (R02558, EC 3.2.1.21). Catalysed by beta-glucosidase: F6J84_00540, F6J84_01425.
- Prunasin <=> Amygdalin. Prunasin + D-Glucose <=> Amygdalin + H2O (R02985, EC 3.2.1.21). Catalysed by beta-glucosidase: F6J84_00540, F6J84_01425.
- (S)-3-Hydroxybutanoyl-CoA <=> Crotonoyl-CoA. (S)-3-Hydroxybutanoyl-CoA <=> Crotonoyl-CoA + H2O (R03026, EC 4.2.1.150, 4.2.1.17). Catalysed by enoyl-CoA hydratase: F6J84_13530; short-chain-enoyl-CoA hydratase: F6J84_12920.
- (S)-2-Methylbutanoyl-CoA <=> 2-Methylbut-2-enoyl-CoA. (S)-2-Methylbutanoyl-CoA + Acceptor <=> 2-Methylbut-2-enoyl-CoA + Reduced acceptor (R03172, EC 1.3.8.5, 1.3.8.7). Catalysed by acyl-CoA dehydrogenase: F6J84_00890, F6J84_14620; short-chain 2-methylacyl-CoA dehydrogenase: F6J84_07480.
- Links (S)-2-Methylbutanoyl-CoA and CoA. (S)-2-Methylbutanoyl-CoA + Enzyme N6-(dihydrolipoyl)lysine <=> CoA + [Dihydrolipoyllysine-residue (2-methylpropanoyl)transferase] S-(2-methylbutanoyl)dihydrolipoyllysine (R03174, EC 2.3.1.168). Catalysed by 2-oxoisovalerate dehydrogenase E2 component (dihydrolipoyl transacylase): F6J84_07470, F6J84_15090.
- 5-Phosphoribosylamine <=> 5'-Phosphoribosylglycinamide. ATP + 5-Phosphoribosylamine + Glycine <=> ADP + Orthophosphate + 5'-Phosphoribosylglycinamide (R04144, EC 6.3.4.13). Catalysed by phosphoribosylamine---glycine ligase: purD (F6J84_00570).
- 5'-Phosphoribosylglycinamide <=> 5'-Phosphoribosyl-N-formylglycinamide. 10-Formyltetrahydrofolate + 5'-Phosphoribosylglycinamide <=> Tetrahydrofolate + 5'-Phosphoribosyl-N-formylglycinamide (R04325, EC 2.1.2.2). Catalysed by phosphoribosylglycinamide formyltransferase 1: F6J84_11905.
- 5'-Phosphoribosyl-N-formylglycinamide <=> 2-(Formamido)-N1-(5'-phosphoribosyl)acetamidine. ATP + 5'-Phosphoribosyl-N-formylglycinamide + L-Glutamine + H2O <=> ADP + Orthophosphate + 2-(Formamido)-N1-(5'-phosphoribosyl)acetamidine + L-Glutamate (R04463, EC 6.3.5.3). Catalysed by phosphoribosylformylglycinamidine synthase subunit PurS: purS (F6J84_00535); phosphoribosylformylglycinamidine synthase subunit PurQ / glutaminase: purQ; phosphoribosylformylglycinamidine synthase subunit PurL: purL (F6J84_00310).
- 2-(Formamido)-N1-(5'-phosphoribosyl)acetamidine <=> Aminoimidazole ribotide. ATP + 2-(Formamido)-N1-(5'-phosphoribosyl)acetamidine <=> ADP + Orthophosphate + Aminoimidazole ribotide (R04208, EC 6.3.3.1). Catalysed by phosphoribosylformylglycinamidine cyclo-ligase: F6J84_00620.
- Aminoimidazole ribotide <=> 5-Carboxyamino-1-(5-phospho-D-ribosyl)imidazole. ATP + Aminoimidazole ribotide + HCO3- <=> ADP + Orthophosphate + 5-Carboxyamino-1-(5-phospho-D-ribosyl)imidazole (R07404, EC 6.3.4.18). Catalysed by 5-(carboxyamino)imidazole ribonucleotide synthase: F6J84_11430.
- 5-Carboxyamino-1-(5-phospho-D-ribosyl)imidazole <=> 1-(5-Phospho-D-ribosyl)-5-amino-4-imidazolecarboxylate (R07405, EC 5.4.99.18). Catalysed by 5-(carboxyamino)imidazole ribonucleotide mutase: purE (F6J84_11425).
- 1-(5-Phospho-D-ribosyl)-5-amino-4-imidazolecarboxylate <=> 1-(5'-Phosphoribosyl)-5-amino-4-(N-succinocarboxamide)-imidazole. ATP + 1-(5-Phospho-D-ribosyl)-5-amino-4-imidazolecarboxylate + L-Aspartate <=> ADP + Orthophosphate + 1-(5'-Phosphoribosyl)-5-amino-4-(N-succinocarboxamide)-imidazole (R04591, EC 6.3.2.6). Catalysed by phosphoribosylaminoimidazole-succinocarboxamide synthase: F6J84_00555.
- 1-(5'-Phosphoribosyl)-5-amino-4-(N-succinocarboxamide)-imidazole <=> 1-(5'-Phosphoribosyl)-5-amino-4-imidazolecarboxamide. 1-(5'-Phosphoribosyl)-5-amino-4-(N-succinocarboxamide)-imidazole <=> Fumarate + 1-(5'-Phosphoribosyl)-5-amino-4-imidazolecarboxamide (R04559, EC 4.3.2.2). Catalysed by adenylosuccinate lyase: purB (F6J84_15130).
- 1-(5'-Phosphoribosyl)-5-amino-4-imidazolecarboxamide <=> 1-(5'-Phosphoribosyl)-5-formamido-4-imidazolecarboxamide. 10-Formyltetrahydrofolate + 1-(5'-Phosphoribosyl)-5-amino-4-imidazolecarboxamide <=> Tetrahydrofolate + 1-(5'-Phosphoribosyl)-5-formamido-4-imidazolecarboxamide (R04560, EC 2.1.2.3). Catalysed by phosphoribosylaminoimidazolecarboxamide formyltransferase / IMP cyclohydrolase: purH.
- (2S,3S)-3-Hydroxy-2-methylbutanoyl-CoA <=> 2-Methylbut-2-enoyl-CoA. (2S,3S)-3-Hydroxy-2-methylbutanoyl-CoA <=> 2-Methylbut-2-enoyl-CoA + H2O (R04204, EC 4.2.1.17). Catalysed by enoyl-CoA hydratase: F6J84_13530.
- 2-Octaprenyl-6-methoxy-1,4-benzoquinone <=> 2-Octaprenyl-3-methyl-6-methoxy-1,4-benzoquinone. 2-Octaprenyl-6-methoxy-1,4-benzoquinone + S-Adenosyl-L-methionine <=> 2-Octaprenyl-3-methyl-6-methoxy-1,4-benzoquinone + S-Adenosyl-L-homocysteine (R04990). Catalysed by demethylmenaquinone methyltransferase / 2-methoxy-6-polyprenyl-1,4-benzoquinol methylase: F6J84_02905.
- dTDP-6-deoxy-beta-L-talose <=> dTDP-L-rhamnose (R10279, EC 5.1.3.25). Catalysed by dTDP-L-rhamnose 4-epimerase: F6J84_11375.
- Very-long-chain acyl-CoA <=> Very-long-chain alpha-carboxyacyl-CoA. ATP + Very-long-chain acyl-CoA + HCO3- <=> ADP + Orthophosphate + Very-long-chain alpha-carboxyacyl-CoA (R13256, EC 6.4.1.-). Catalysed by acetyl-CoA/propionyl-CoA/long-chain acyl-CoA carboxylase, biotin carboxylase, biotin carboxyl carrier protein: F6J84_01630, F6J84_11485; propionyl-CoA/long-chain acyl-CoA carboxylase carboxyl transferase subunit: F6J84_11450.
- Bilirubin <=> Biliverdin. Bilirubin + Oxidised coenzyme F420-(gamma-Glu)n <=> Biliverdin + Reduced coenzyme F420-(gamma-Glu)n (R12481, EC 1.3.98.-). Catalysed by F420H(2)-dependent biliverdin reductase: F6J84_13665.
- UDP-glucose <=> D-Glucose 1-phosphate. UTP + D-Glucose 1-phosphate <=> Diphosphate + UDP-glucose (R00289, EC 2.7.7.9). Catalysed by UTP--glucose-1-phosphate uridylyltransferase: galU (F6J84_04620).
- D-Fructose <=> D-Fructose 6-phosphate. ATP + D-Fructose <=> ADP + D-Fructose 6-phosphate (R00760, EC 2.7.1.4). Catalysed by fructokinase: F6J84_02945.
- Sucrose <=> D-Fructose. Sucrose + H2O <=> D-Fructose + D-Glucose (R00801, EC 3.2.1.20). Catalysed by alpha-glucosidase: F6J84_00365.
- UDP-glucose <=> alpha,alpha'-Trehalose 6-phosphate. UDP-glucose + alpha-D-Glucose 6-phosphate <=> UDP + alpha,alpha'-Trehalose 6-phosphate (R02737, EC 2.4.1.15). Catalysed by trehalose 6-phosphate synthase: F6J84_06300.
- alpha,alpha'-Trehalose 6-phosphate <=> alpha,alpha-Trehalose. alpha,alpha'-Trehalose 6-phosphate + H2O <=> alpha,alpha-Trehalose + Orthophosphate (R02778, EC 3.1.3.12). Catalysed by trehalose 6-phosphate phosphatase: otsB (F6J84_06305).
- (S)-3-Methyl-2-oxopentanoic acid + Enzyme N6-(lipoyl)lysine <=> [Dihydrolipoyllysine-residue (2-methylpropanoyl)transferase] S-(2-methylbutanoyl)dihydrolipoyllysine + CO2 (R04225, EC 1.2.4.4). Catalysed by 2-oxoisovalerate dehydrogenase E1 component subunit alpha: F6J84_07460, F6J84_15100; 2-oxoisovalerate dehydrogenase E1 component subunit beta: F6J84_07465, F6J84_15095; 2-oxoisovalerate dehydrogenase E1 component: F6J84_00775.
- Prephytoene diphosphate <=> all-trans-Phytoene + Diphosphate (R07270, EC 2.5.1.32). Catalysed by 15-cis-phytoene synthase: F6J84_05815.
- Enzyme N6-(dihydrolipoyl)lysine + NAD+ <=> Enzyme N6-(lipoyl)lysine + NADH + H+ (R07618, EC 1.8.1.4). Catalysed by dihydrolipoyl dehydrogenase: lpdA.

This pathway is Biosynthesis of secondary metabolites - Microbacterium caowuchunii.
KEGG pathway mcaw01110

Modules complete in this genome
- Valine/isoleucine biosynthesis, pyruvate => valine / 2-oxobutanoate => isoleucine (M00019)
- Cysteine biosynthesis, serine => cysteine (M00021)
- Riboflavin biosynthesis, plants and bacteria, GTP => riboflavin/FMN/FAD (M00125)
- C10-C20 isoprenoid biosynthesis, bacteria (M00364)
- C10-C20 isoprenoid biosynthesis, archaea (M00365)
- Histidine biosynthesis, PRPP => histidine (M00026)
- Threonine biosynthesis, aspartate => homoserine => threonine (M00018)
- Leucine biosynthesis, 2-oxoisovalerate => 2-oxoisocaproate (M00432)
- dTDP-L-Rha biosynthesis, Glc-1P => dTDP-L-Rha (M00793)
- Ornithine-ammonia cycle (M00978)
